A KEGG organism pathway
Organism: Aquimarina sp. TRL1 (Prokaryotes > Bacteria > Bacteroidota > Aquimarina)
The steps and any description are KEGG's general ones. This genome's genes are matched to them by orthology.
Only part of this genome's gene assignments is listed here.

Reactions
  S-Adenosyl-L-methionine => S-Adenosylmethioninamine. S-Adenosyl-L-methionine + H+ <=> S-Adenosylmethioninamine + CO2 (R00178, EC 4.1.1.50). Catalysed by S-adenosylmethionine decarboxylase: speD (HN014_07535).
  L-Aspartate => 4-Phospho-L-aspartate. ATP + L-Aspartate <=> ADP + 4-Phospho-L-aspartate (R00480, EC 2.7.2.4). Catalysed by bifunctional aspartokinase / homoserine dehydrogenase 1: thrA (HN014_10225), thrA (HN014_17120).
  L-Aspartate 4-semialdehyde <=> L-Homoserine. L-Homoserine + NAD+ <=> L-Aspartate 4-semialdehyde + NADH + H+ (R01773, EC 1.1.1.3). Catalysed by bifunctional aspartokinase / homoserine dehydrogenase 1: thrA.
  L-Aspartate 4-semialdehyde <=> L-Homoserine. L-Homoserine + NADP+ <=> L-Aspartate 4-semialdehyde + NADPH + H+ (R01775, EC 1.1.1.3). Catalysed by bifunctional aspartokinase / homoserine dehydrogenase 1: thrA.
  S-Adenosyl-L-methionine => S-Adenosyl-L-homocysteine. S-Adenosyl-L-methionine + DNA cytosine <=> S-Adenosyl-L-homocysteine + 5-Methylcytosine in DNA (R04858, EC 2.1.1.37). Catalysed by DNA (cytosine-5)-methyltransferase 1: HN014_21250.
  L-Serine <=> O-Acetyl-L-serine. L-Serine + Acetyl-CoA <=> O-Acetyl-L-serine + CoA (R00586, EC 2.3.1.30). Catalysed by serine O-acetyltransferase: cysE (HN014_02215).
  3-Sulfino-L-alanine => 3-Sulfinylpyruvate. 3-Sulfino-L-alanine + 2-Oxoglutarate <=> 3-Sulfinylpyruvate + L-Glutamate (R02619, EC 2.6.1.1). Catalysed by aspartate aminotransferase: HN014_11160, HN014_11625.
  Mercaptopyruvate => Pyruvate. Mercaptopyruvate + Thioredoxin <=> Hydrogen sulfide + Pyruvate + Thioredoxin disulfide (R03105, EC 2.8.1.2). Catalysed by thiosulfate/3-mercaptopyruvate sulfurtransferase: HN014_07450.
  L-Cysteine <=> Mercaptopyruvate. L-Cysteine + 2-Oxoglutarate <=> Mercaptopyruvate + Glutamate (R00896, EC 2.6.1.1). Catalysed by aspartate aminotransferase: HN014_11160, HN014_11625.
  L-Cysteate <=> 3-Sulfopyruvate. L-Cysteate + 2-Oxoglutarate <=> 3-Sulfopyruvate + L-Glutamate (R02433, EC 2.6.1.1). Catalysed by aspartate aminotransferase: HN014_11160, HN014_11625.
  O-Phospho-L-serine <=> 3-Phosphonooxypyruvate. O-Phospho-L-serine + 2-Oxoglutarate <=> 3-Phosphonooxypyruvate + L-Glutamate (R04173, EC 2.6.1.52). Catalysed by phosphoserine aminotransferase: serC (HN014_16305).
  3-Phosphonooxypyruvate <=> 3-Phospho-D-glycerate. 3-Phospho-D-glycerate + NAD+ <=> 3-Phosphonooxypyruvate + NADH + H+ (R01513, EC 1.1.1.95). Catalysed by D-3-phosphoglycerate dehydrogenase / 2-oxoglutarate reductase: HN014_16300.
  O-Acetyl-L-serine => S-Sulfo-L-cysteine. O-Acetyl-L-serine + Thiosulfate <=> S-Sulfo-L-cysteine + Acetate (R03132, EC 2.5.1.144). Catalysed by S-sulfo-L-cysteine synthase (O-acetyl-L-serine-dependent): cysM (HN014_18575).
  (2R)-3-Sulfolactate <=> 3-Sulfopyruvate. (2R)-3-Sulfolactate + NAD+ <=> 3-Sulfopyruvate + NADH + H+ (R07136, EC 1.1.1.37). Catalysed by malate dehydrogenase: mdh (HN014_11975).

Name of this pathway: Cysteine and methionine metabolism - Aquimarina sp. TRL1
KEGG pathway aqr00270
Class: Metabolism > Amino acid metabolism

Modules complete in this genome
  Cysteine biosynthesis, serine => cysteine (M00021)
